Energy Metabolism in an organism or community that the file does not name
Subsystem of SRR9206047.asm1 (Gibbons-Lab/2021_microbiome_course_data), a genome-scale metabolic model of an organism or community that the file does not name. It holds 4 reactions and 3 genes.
The model file names no subsystems; reactions are grouped by the subsystem or pathway that their identifiers have in BiGG, VMH, KEGG or MetaCyc, so a group may be only a fragment of its pathway.

1. Cytochrome-c oxidase (2 protons translocated) periplasm, EC 1.9.3.1
   2 Ferrocytochrome C [cytosol] + 4 H+ [cytosol] + 0.5 O2 [cytosol] → 2 Ferricytochrome c [cytosol] + H2O [cytosol] + 2 H+ [periplasm]

2. Cytochrome b Cytochrome c electron transfer
   Ferricytochrome c + Ferrocytochrome c C42H53FeN8O6S2 ⇌ Ferricytochrome b + Ferrocytochrome C  (cytosol)
   Genes: k141_17_50

3. Cytochrome b Menaquinone oxidoreductase
   2 Ferricytochrome b [cytosol] + Menaquinol 8 [cytosol] → 2 Ferrocytochrome c C42H53FeN8O6S2 [cytosol] + 2 H+ [periplasm] + Menaquinone 8 [cytosol]

4. Menaquinone:FAD oxidoreductase
   FADH2 + Menaquinone 8 → FAD + Menaquinol 8  (cytosol)
   Genes: k141_28_57 or (k141_28_57 and k141_28_58)